Latilactobacillus_curvatus_ELA214388_testmultiplegenomes (TheMEMOLab/SalmonMicrobialGenomeAtlas_SMGA): Pentose phosphate pathway
Organism: Latilactobacillus curvatus
10 reactions and 9 genes.
The model file names no subsystems; reactions are grouped by the subsystem or pathway that their identifiers have in BiGG, VMH, KEGG or MetaCyc, so a group may be only a fragment of its pathway.

1. ATP D ribose 5 phosphotransferase (R_rxn00772), EC 2.7.1.15
   ATP + D-Ribose -> ADP + H+ + Alpha-D-Ribose 5-phosphate  (cytosol)
   Genes: Latilactobacillus_curvatus_ELA214388__testmultiplegenomes.RAST.CDS.1488

2. ATP D ribose 5 phosphate diphosphotransferase (R_rxn00770), EC 2.7.6.1
   ATP + Alpha-D-Ribose 5-phosphate <-> H+ + AMP + 5-Phospho-alpha-D-ribose 1-diphosphate  (cytosol)
   Genes: Latilactobacillus_curvatus_ELA214388__testmultiplegenomes.RAST.CDS.2036

3. D ribose 5 phosphate aldose ketose isomerase (R_rxn00777), EC 5.3.1.6
   Alpha-D-Ribose 5-phosphate <-> D-Ribulose 5-phosphate  (cytosol)
   Genes: Latilactobacillus_curvatus_ELA214388__testmultiplegenomes.RAST.CDS.1359

4. D Ribulose 5 phosphate 3 epimerase (R_rxn01116), EC 5.1.3.1
   D-Ribulose 5-phosphate <-> D-Xylulose 5-phosphate  (cytosol)
   Genes: Latilactobacillus_curvatus_ELA214388__testmultiplegenomes.RAST.CDS.968

5. D Xylulose 5 phosphate D glyceraldehyde 3 phosphate lyase adding phosphate acetyl phosphate forming (R_rxn01187), EC 4.1.2.22, 4.1.2.9
   Phosphate + D-Xylulose 5-phosphate -> H2O + Acetyl phosphate + Glyceraldehyde 3-phosphate  (cytosol)
   Genes: Latilactobacillus_curvatus_ELA214388__testmultiplegenomes.RAST.CDS.1383

6. ATP D Gluconate 6 phosphotransferase (R_rxn01275), EC 2.7.1.12
   ATP + D-Gluconate -> ADP + H+ + 6-Phospho-D-gluconate  (cytosol)
   Genes: Latilactobacillus_curvatus_ELA214388__testmultiplegenomes.RAST.CDS.1379

7. 6 phospho D gluconate NADP plus 2 oxidoreductase decarboxylating (R_rxn01115), EC 1.1.1.351, 1.1.1.44
   Nicotinamide adenine dinucleotide phosphate + 6-Phospho-D-gluconate -> CO2 + Nicotinamide adenine dinucleotide phosphate - reduced + D-Ribulose 5-phosphate  (cytosol)
   Genes: (Latilactobacillus_curvatus_ELA214388__testmultiplegenomes.RAST.CDS.217 or Latilactobacillus_curvatus_ELA214388__testmultiplegenomes.RAST.CDS.1380) or (Latilactobacillus_curvatus_ELA214388__testmultiplegenomes.RAST.CDS.217 or Latilactobacillus_curvatus_ELA214388__testmultiplegenomes.RAST.CDS.1380)

8. sedoheptulose 7 phosphate D glyceraldehyde 3 phosphate glyceronetransferase (R_rxn01333), EC 2.2.1.2
   D-Fructose 6-phosphate + D-Erythrose 4-phosphate -> Glyceraldehyde 3-phosphate + Sedoheptulose 7-phosphate  (cytosol)
   Genes: unknown gene

9. 6 Phospho D glucono 1 5 lactone lactonohydrolase (R_rxn01476), EC 3.1.1.31
   H2O + 6-phospho-D-glucono-1,5-lactone -> H+ + 6-Phospho-D-gluconate  (cytosol)
   Genes: Latilactobacillus_curvatus_ELA214388__testmultiplegenomes.RAST.CDS.1226

10. R02750 (R_rxn01987), EC 2.7.1.15
   ADP + H+ + 2-Deoxy-D-ribose 5-phosphate <-> ATP + Deoxyribose  (cytosol)
   Genes: Latilactobacillus_curvatus_ELA214388__testmultiplegenomes.RAST.CDS.1488

Genes: Latilactobacillus_curvatus_ELA214388__testmultiplegenomes.RAST.CDS.2036, Latilactobacillus_curvatus_ELA214388__testmultiplegenomes.RAST.CDS.1488, Latilactobacillus_curvatus_ELA214388__testmultiplegenomes.RAST.CDS.1359, Latilactobacillus_curvatus_ELA214388__testmultiplegenomes.RAST.CDS.217, Latilactobacillus_curvatus_ELA214388__testmultiplegenomes.RAST.CDS.1380, Latilactobacillus_curvatus_ELA214388__testmultiplegenomes.RAST.CDS.968, Latilactobacillus_curvatus_ELA214388__testmultiplegenomes.RAST.CDS.1383, Latilactobacillus_curvatus_ELA214388__testmultiplegenomes.RAST.CDS.1379, Latilactobacillus_curvatus_ELA214388__testmultiplegenomes.RAST.CDS.1226